191610.3 (emmamglass/ProbioticsAndWomensHealth): Steroid biosynthesis
Organism: Corynebacterium atypicum
7 reactions and 1 gene.
The model file names no subsystems; reactions are grouped by the subsystem or pathway that their identifiers have in BiGG, VMH, KEGG or MetaCyc, so a group may be only a fragment of its pathway.
The model names genes by KEGG entries, such as blag:BLTE_05860. These are probably homologs, not this organism's own genes.

1. rxn07319, EC 1.3.1.72
   Isofucosterol + NADPH + H+ ⇌ Sitosterol + NADP  (cytosol)
   Genes: blag:BLTE_05860

2. rxn11682, EC 1.3.1.72
   7-Dehydrodesmosterol + NADPH + H+ ⇌ Provitamin D3 + NADP  (cytosol)
   Genes: blag:BLTE_05860

3. lanosterol delta24-reductase, EC 1.3.1.72
   Lanosterol + NADPH + H+ ⇌ 24,25-Dihydrolanosterol + NADP  (cytosol)
   Genes: blag:BLTE_05860

4. RXN66-28, EC 1.3.1.72
   Desmosterol + NADPH + H+ ⇌ Cholesterol + NADP  (cytosol)
   Genes: blag:BLTE_05860

5. R07493, EC 1.3.1.72
   24-Methylenecholesterol + NADPH + H+ ⇌ Campesterol + NADP  (cytosol)
   Genes: blag:BLTE_05860

6. rxn03007, EC 1.3.1.72
   Zymostenol + NADP ⇌ Zymosterol + NADPH + H+  (cytosol)
   Genes: blag:BLTE_05860

7. rxn11681, EC 1.3.1.72
   14-Demethyllanosterol + NADPH + H+ ⇌ 4,4-Dimethyl-5alpha-cholesta-8-en-3beta-ol + NADP  (cytosol)
   Genes: blag:BLTE_05860